One subsystem of 709_or_mb1_mdr_rdr_dp_mb2_lib_bz_fix (emmaatlls/git_repository_emma), a genome-scale metabolic model of an organism or community that the file does not name: 8 reactions and 2 genes.
The model file names no subsystems; reactions are grouped by the subsystem or pathway that their identifiers have in BiGG, VMH, KEGG or MetaCyc, so a group may be only a fragment of its pathway.

1. FMN dependent monooxygenase  ethanesulfonate
   O2 + Ethanesulfonate + Flavin mononucleotide reduced => Acetaldehyde + FMN + H+ + H2O + Sulfite  (cytosol)
   Genes: BFONLB_02988

2. Sulfite reductase  NADPH2, EC 1.8.1.2
   3 H2O + Hydrogen sulfide + 3 NADP+ <=> 5 H+ + 3 NADPH + Sulfite  (cytosol)
   Genes: BFONLB_02695

3. FMN dependent monooxygenase  butanesulfonate
   O2 + Butanesulfonate + Flavin mononucleotide reduced => Butanal + FMN + H+ + H2O + Sulfite  (cytosol)
   Genes: BFONLB_02988

4. FMN dependent monooxygenase  hexanesulfonate
   O2 + Flavin mononucleotide reduced + Hexanesulfonate => FMN + H+ + H2O + Sulfite + Hexanal  (cytosol)
   Genes: BFONLB_02988

5. FMN dependent monooxygenase  taurine
   O2 + Taurine + Flavin mononucleotide reduced => FMN + H+ + H2O + Sulfite + Aminoacetaldehyde C2H5NO  (cytosol)
   Genes: BFONLB_02988

6. FMN dependent monooxygenase  sulfoacetate
   O2 + Flavin mononucleotide reduced + Sulfoacetate => FMN + Glyoxylate + H+ + H2O + Sulfite  (cytosol)
   Genes: BFONLB_02988

7. FMN dependent monooxygenase  isethionate
   O2 + Flavin mononucleotide reduced + Isethionate => FMN + Glycolaldehyde + H+ + H2O + Sulfite  (cytosol)
   Genes: BFONLB_02988

8. FmnRD dependent monooxygenase  methanesulfonate
   Methanesulfonate + O2 + Flavin mononucleotide reduced => Formaldehyde + FMN + H+ + H2O + Sulfite  (cytosol)
   Genes: BFONLB_02988

Subsystem: Phosphate and sulfur